Valine, leucine and isoleucine degradation in Staphylococcus warneri
Subsystem of 1292.160 (emmamglass/Bacterial_Pathogens_GENRE_Database), a genome-scale metabolic model of Staphylococcus warneri. It holds 17 reactions and 11 genes.
The model file names no subsystems; reactions are grouped by the subsystem or pathway that their identifiers have in BiGG, VMH, KEGG or MetaCyc, so a group may be only a fragment of its pathway.
The model names genes by KEGG entries, such as sdo:SD1155_00320. These are probably homologs, not this organism's own genes.

1. (S)-Methylmalonate semialdehyde:NAD+ oxidoreductase, EC 1.2.1.3
   3-Oxo-2-methylpropanoate + H2O + NAD ⇌ Methylmalonate + NADH + 2 H+  (cytosol)
   Genes: sdo:SD1155_00320 or swa:A284_01890 or swa:A284_04405

2. (S)-3-Hydroxyisobutyryl-CoA hydro-lyase, EC 4.2.1.17
   Methacrylyl-CoA + H2O ⇌ (S)-3-Hydroxyisobutyryl-CoA  (cytosol)
   Genes: dex:HWD60_13890

3. Enoyl-Coa Hydratase, 3-Hydroxyisovaleryl-Coa Forming, EC 4.2.1.17
   Dimethylacryloyl-CoA + H2O ⇌ 3-Hydroxyisovaleryl-CoA  (cytosol)
   Genes: dex:HWD60_13890

4. Unsaturated Acyl-Coa Hydratase, EC 4.2.1.17
   2-methyl-3-hydroxy-butyryl-CoA ⇌ Tiglyl-CoA + H2O  (cytosol)
   Genes: dex:HWD60_13890

5. Valine Transaminase, EC 2.6.1.42, 2.6.1.6
   L-Valine + 2-Oxoglutarate ⇌ L-Glutamate + 3-Methyl-2-oxobutanoate  (cytosol)
   Genes: sdo:SD1155_05560

6. Isoleucine Transaminase, EC 2.6.1.42
   2-Oxoglutarate + L-Isoleucine ⇌ L-Glutamate + 3MOP  (cytosol)
   Genes: sdo:SD1155_05560

7. BRANCHED-CHAINAMINOTRANSFERLEU-RXN, EC 2.6.1.42, 2.6.1.6, 2.6.1.67
   2-Oxoglutarate + L-Leucine ⇌ L-Glutamate + 4MOP  (cytosol)
   Genes: sdo:SD1155_05560

8. 3-methyl-2-oxobutanoate dehydrogenase, 4-Methyl-2-oxopentanoate transforming, EC 1.2.4.4
   4MOP + TPP + H+ ⇌ 3-Methyl-1-hydroxybutyl-TPP + CO2  (cytosol)
   Genes: sta:STHERM_c19760 or swa:A284_06150 or sdo:SD1155_09655

9. rxn07433, EC 1.2.4.4
   Lipoamide + 3-Methyl-1-hydroxybutyl-TPP ⇌ S-(3-Methylbutanoyl)-dihydrolipoamide-E + TPP + H+  (cytosol)
   Genes: sta:STHERM_c19760 or swa:A284_06150 or sdo:SD1155_09655

10. rxn07435, EC 1.2.4.4
   2-Methyl-1-hydroxybutyl-TPP + Lipoamide ⇌ S-(2-Methylbutanoyl)-dihydrolipoamide-E + TPP + H+  (cytosol)
   Genes: sta:STHERM_c19760 or swa:A284_06150 or sdo:SD1155_09655

11. 3-methyl-2-oxobutanoate dehydrogenase, 3-Methyl-2-oxopentanoate transforming, EC 1.2.4.4
   3MOP + TPP + H+ ⇌ CO2 + 2-Methyl-1-hydroxybutyl-TPP  (cytosol)
   Genes: sta:STHERM_c19760 or swa:A284_06150 or sdo:SD1155_09655

12. 3-methyl-2-oxobutanoate dehydrogenase, 2-Methyl-1-hydroxypropyl-ThPP transforming, EC 1.2.4.4
   2-Methyl-1-hydroxypropyl-TPP + Lipoamide ⇌ TPP + S-(2-Methylpropionyl)-dihydrolipoamide  (cytosol)
   Genes: sta:STHERM_c19760 or swa:A284_06150 or sdo:SD1155_09655

13. 3-methyl-2-oxobutanoate dehydrogenase, EC 1.2.4.4
   TPP + H+ + 3-Methyl-2-oxobutanoate ⇌ CO2 + 2-Methyl-1-hydroxypropyl-TPP  (cytosol)
   Genes: sta:STHERM_c19760 or swa:A284_06150 or sdo:SD1155_09655

14. Dihydrolipoyllysine-Residue (2-Methylpropanoyl)Transferase, Isobutyryl-Coa Forming, EC 2.3.1.168
   CoA + S-(2-Methylpropionyl)-dihydrolipoamide ⇌ Isobutyryl-CoA + Dihydrolipoamide  (cytosol)
   Genes: swa:A284_06155

15. L-leucine:NAD+ oxidoreductase(deaminating), EC 1.4.1.9
   L-Leucine + H2O + NAD ⇌ 4MOP + NADH + NH3 + H+  (cytosol)
   Genes: sdo:SD1155_04945

16. L-Valine:NAD+ oxidoreductase(deaminating), EC 1.4.1.-, 1.4.1.23, 1.4.1.9
   H2O + NAD + L-Valine ⇌ NADH + NH3 + H+ + 3-Methyl-2-oxobutanoate  (cytosol)
   Genes: sdo:SD1155_04945

17. 3-Hydroxy-2-methylpropanoate:NAD+ oxidoreductase, EC 1.1.1.31, 1.1.1.35
   (2R)-3-hydroxy-2-methylpropanoate + NAD ⇌ (2S)-2-methyl-3-oxopropanoate + NADH + H+  (cytosol)
   Genes: rhj:HZY79_16025